One subsystem of Serratia_liquefaciens_S45_bc45_testmultiplegenomes (TheMEMOLab/SalmonMicrobialGenomeAtlas_SMGA), a genome-scale metabolic model of Serratia liquefaciens: 11 reactions and 10 genes.

reaction | equation | compartment | EC | gene rule | PMID
4-amino-2-methyl-5-phosphomethylpyrimidine synthetase | 5-amino-1-(5-phospho-D-ribosyl)imidazole + H2O + NAD+ => 4-Amino-2-methyl-5-phosphomethylpyrimidine + 2 Formate + 3 H+ + NADH | cytosol | - | Serratia_liquefaciens_S45_bc45__testmultiplegenomes.RAST.CDS.1617 | -
phosphomethylpyrimidine kinase | 4-Amino-2-methyl-5-phosphomethylpyrimidine + ATP => 2-Methyl-4-amino-5-hydroxymethylpyrimidine diphosphate + ADP | cytosol | 2.7.4.7 | Serratia_liquefaciens_S45_bc45__testmultiplegenomes.RAST.CDS.3245 | -
thiamine-phosphate diphosphorylase | 2-Methyl-4-amino-5-hydroxymethylpyrimidine diphosphate + 4-Methyl-5-(2-phosphoethyl)-thiazole + H+ => Diphosphate + Thiamin monophosphate | cytosol | 2.5.1.3 | Serratia_liquefaciens_S45_bc45__testmultiplegenomes.RAST.CDS.1618 | -
thiamine-phosphate kinase | ATP + Thiamin monophosphate => ADP + Thiamine diphosphate | cytosol | 2.7.4.16 | Serratia_liquefaciens_S45_bc45__testmultiplegenomes.RAST.CDS.834 | -
4-amino-2-methyl-5-phosphomethylpyrimidine synthetase | 5-amino-1-(5-phospho-D-ribosyl)imidazole + S-Adenosyl-L-methionine => 4-Amino-2-methyl-5-phosphomethylpyrimidine + carbon monoxide + 5-Deoxyadenosine + Formate + 2 H+ + L-methionine | cytosol | - | Serratia_liquefaciens_S45_bc45__testmultiplegenomes.RAST.CDS.1617 | -
Glycine oxidase | Glycine + O2 => Hydrogen peroxide + Iminoglycine | cytosol | - | Serratia_liquefaciens_S45_bc45__testmultiplegenomes.RAST.CDS.495 | -
Glycine oxidase | Glycine + H2O + O2 => glyoxylate + Hydrogen peroxide + Ammonium | cytosol | 1.4.3.19, 1.4.3.3 | Serratia_liquefaciens_S45_bc45__testmultiplegenomes.RAST.CDS.495 or Serratia_liquefaciens_S45_bc45__testmultiplegenomes.RAST.CDS.5346 | -
thiamine kinase | ATP + Thiamin => ADP + H+ + Thiamin monophosphate | cytosol | 2.7.1.89 | Serratia_liquefaciens_S45_bc45__testmultiplegenomes.RAST.CDS.5245 | -
thiaminase | H2O + Thiamin => 4-Amino-5-hydroxymethyl-2-methylpyrimidine + 4-Methyl-5-(2-hydroxyethyl)-thiazole + H+ | cytosol | 3.5.99.2 | Serratia_liquefaciens_S45_bc45__testmultiplegenomes.RAST.CDS.3849 | -
hydroxymethylpyrimidine kinase (ATP) | 4-Amino-5-hydroxymethyl-2-methylpyrimidine + ATP => 4-Amino-2-methyl-5-phosphomethylpyrimidine + ADP + H+ | cytosol | 2.7.1.49 | Serratia_liquefaciens_S45_bc45__testmultiplegenomes.RAST.CDS.3245 | -
hydroxyethylthiazole kinase | 4-Methyl-5-(2-hydroxyethyl)-thiazole + ATP => 4-Methyl-5-(2-phosphoethyl)-thiazole + ADP + H+ | cytosol | 2.7.1.50 | Serratia_liquefaciens_S45_bc45__testmultiplegenomes.RAST.CDS.3244 or Serratia_liquefaciens_S45_bc45__testmultiplegenomes.RAST.CDS.3243 | -

Genes: Serratia_liquefaciens_S45_bc45__testmultiplegenomes.RAST.CDS.1617, Serratia_liquefaciens_S45_bc45__testmultiplegenomes.RAST.CDS.495, Serratia_liquefaciens_S45_bc45__testmultiplegenomes.RAST.CDS.5346, Serratia_liquefaciens_S45_bc45__testmultiplegenomes.RAST.CDS.3244, Serratia_liquefaciens_S45_bc45__testmultiplegenomes.RAST.CDS.3243, Serratia_liquefaciens_S45_bc45__testmultiplegenomes.RAST.CDS.3245, Serratia_liquefaciens_S45_bc45__testmultiplegenomes.RAST.CDS.5245, Serratia_liquefaciens_S45_bc45__testmultiplegenomes.RAST.CDS.3849, Serratia_liquefaciens_S45_bc45__testmultiplegenomes.RAST.CDS.834, Serratia_liquefaciens_S45_bc45__testmultiplegenomes.RAST.CDS.1618

Subsystem: Thiamine metabolism